One subsystem of Path2Models BMID000000141730, a genome-scale metabolic model of Glaciecola nitratireducens (strain JCM 12485 / KCTC 12276 / FR1064): 33 reactions and 42 genes.
The model assigns no subsystems; reactions are grouped by the KEGG pathway of their KEGG reaction, so a group may be only a fragment of its pathway. Arrows are two-way because the pipeline did not curate directions.

1. succinyl-CoA:acetoacetate CoA-transferase, EC 2.8.3.5
   acetoacetate + succinyl-CoA(5-) <-> acetoacetyl-CoA(4-) + succinate(2-)  (intracellular)
   Genes: GNIT_1960 or GNIT_1961
   KEGG R00410

2. Acetyl-CoA:acetyl-CoA C-acetyltransferase, EC 2.3.1.16, 2.3.1.9
   CoA + acetoacetyl-CoA(4-) <-> 2 acetyl-CoA(4-)  (intracellular)
   Genes: GNIT_0113 or GNIT_0230 or GNIT_1701 or GNIT_3171
   KEGG R00238

3. (S)-3-hydroxy-3-methylglutaryl-CoA acetoacetate-lyase (acetyl-CoA-forming), EC 4.1.3.4
   acetoacetate + acetyl-CoA(4-) <-> (3S)-3-hydroxy-3-methylglutaryl-CoA(5-)  (intracellular)
   Genes: GNIT_1695 or GNIT_3182 or MetaCyc_GJU2_1695_MONOMER or MetaCyc_GJU2_3182_MONOMER
   KEGG R01360

4. (S)-3-Hydroxy-3-methylglutaryl-CoA hydro-lyase (trans-3-methylglutaconyl-CoA-forming), EC 4.2.1.18
   H2O + 3-methylglutaconyl-CoA <-> (3S)-3-hydroxy-3-methylglutaryl-CoA(5-)  (intracellular)
   Genes: GNIT_1697 or MetaCyc_GJU2_1697_MONOMER
   KEGG R02085

5. 3-Methylcrotonoyl-CoA:carbon-dioxide ligase (ADP-forming), EC 6.4.1.4
   H(+) + ADP + phosphate + 3-methylglutaconyl-CoA <-> ATP + 3-methylbut-2-enoyl-CoA + bicarbonate  (intracellular)
   Genes: GNIT_1696 or GNIT_1698
   KEGG R04138

6. 3-Hydroxyisopentyl-CoA hydro-lyase, EC 4.2.1.17
   H2O + 3-methylbut-2-enoyl-CoA <-> 3-hydroxyisovaleryl-CoA  (intracellular)
   Genes: GNIT_0569 or GNIT_1206 or GNIT_2178 or GNIT_2932
   KEGG R04137

7. 3-methylbutanoyl-CoA:(acceptor) 2,3-oxidoreductase, EC 1.3.8.4, 1.3.8.7, 1.3.99.10, 1.3.99.3
   H(+) + isovaleryl-CoA + FAD <-> H(+) + FADH2 + 3-methylbut-2-enoyl-CoA  (intracellular)
   Genes: GNIT_1699
   KEGG R04095

8. (2S,3S)-3-Hydroxy-2-methylbutanoyl-CoA hydro-liase, EC 4.2.1.17
   H2O + 2-methylbut-2-enoyl-CoA <-> (2S,3S)-3-hydroxy-2-methylbutanoyl-CoA(4-)  (intracellular)
   Genes: GNIT_0569 or GNIT_1206 or GNIT_2178 or GNIT_2932
   KEGG R04204

9. (2S,3S)-3-hydroxy-2-methylbutanoyl-CoA:NAD+ oxidoreductase, EC 1.1.1.178, 1.1.1.35
   H(+) + NADH(2-) + 2-methylacetoacetyl-CoA(4-) <-> (2S,3S)-3-hydroxy-2-methylbutanoyl-CoA(4-) + NAD(+)  (intracellular)
   Genes: GNIT_1206 or GNIT_2932
   KEGG R04203

10. enzyme N6-(dihydrolipoyl)lysine:NAD+ oxidoreductase, EC 1.8.1.4
   H(+) + NADH(2-) + Enzyme N6-(lipoyl)lysine <-> dihydrolipoylprotein + NAD(+)  (intracellular)
   Genes: GNIT_2671 or GNIT_2028 or GNIT_2029 or GNIT_1899 or GNIT_1900 or GNIT_1901 or GNIT_2672 or GNIT_2673 or GNIT_2866 or GNIT_2867 or GNIT_2868
   KEGG R07618

11. (S)-2-methylbutanoyl-CoA:enzyme N6-(dihydrolipoyl)lysine S-(2-methylbutanoyl)transferase, EC 2.3.1.168
   dihydrolipoylprotein + 2-methylbutanoyl-CoA <-> CoA + [Dihydrolipoyllysine-residue (2-methylpropanoyl)transferase] S-(2-methylbutanoyl)dihydrolipoyllysine  (intracellular)
   Genes: GNIT_1899 or GNIT_1900 or GNIT_1901 or GNIT_2671
   KEGG R03174

12. R07604, EC 1.2.4.4
   H(+) + [Dihydrolipoyllysine-residue (2-methylpropanoyl)transferase] S-(2-methylbutanoyl)dihydrolipoyllysine + Thiamine diphosphate <-> 2-Methyl-1-hydroxybutyl-TPP + Enzyme N6-(lipoyl)lysine  (intracellular)
   Genes: GNIT_1900 or GNIT_1901 or GNIT_1899 or GNIT_2671
   KEGG R07604

13. R07603, EC 1.2.4.4
   2 H(+) + (S)-3-methyl-2-oxovalerate + Thiamine diphosphate <-> CO(2) + 2-Methyl-1-hydroxybutyl-TPP  (intracellular)
   Genes: GNIT_1900 or GNIT_1901 or GNIT_1899 or GNIT_2671
   KEGG R07603

14. R07599, EC 1.2.4.4
   2 H(+) + 3-methyl-2-oxobutanoate + Thiamine diphosphate <-> CO(2) + 2-Methyl-1-hydroxypropyl-TPP  (intracellular)
   Genes: GNIT_1900 or GNIT_1901
   KEGG R07599

15. R07600, EC 1.2.4.4
   H(+) + [Dihydrolipoyllysine-residue (2-methylpropanoyl)transferase] S-(2-methylpropanoyl)dihydrolipoyllysine + Thiamine diphosphate <-> 2-Methyl-1-hydroxypropyl-TPP + Enzyme N6-(lipoyl)lysine  (intracellular)
   Genes: GNIT_1900 or GNIT_1901
   KEGG R07600

16. R07602, EC 1.2.4.4
   H(+) + [Dihydrolipoyllysine-residue (2-methylpropanoyl)transferase] S-(3-methylbutanoyl)dihydrolipoyllysine + Thiamine diphosphate <-> 3-Methyl-1-hydroxybutyl-TPP + Enzyme N6-(lipoyl)lysine  (intracellular)
   Genes: GNIT_1900 or GNIT_1901
   KEGG R07602

17. R07601, EC 1.2.4.4
   2 H(+) + 4-methyl-2-oxopentanoate + Thiamine diphosphate <-> CO(2) + 3-Methyl-1-hydroxybutyl-TPP  (intracellular)
   Genes: GNIT_1900 or GNIT_1901
   KEGG R07601

18. (S)-Methylmalonate semialdehyde:NAD+ oxidoreductase (CoA-propanoylating), EC 1.2.1.27
   CoA + NAD(+) + (S)-methylmalonate semialdehyde <-> NADH(2-) + CO(2) + propionyl-CoA(4-)  (intracellular)
   Genes: GNIT_1999
   KEGG R00935

19. (3R)-beta-leucine:NAD+ oxidoreductase(deaminating), EC 1.4.1.9
   H2O + (3R)-beta-leucine zwitterion + NAD(+) <-> H(+) + NADH(2-) + NH4(+) + 3-oxo-4-methylpentanoate  (intracellular)
   Genes: GNIT_2308
   KEGG R03960

20. L-leucine:NAD+ oxidoreductase (deaminating), EC 1.4.1.9
   H(+) + NADH(2-) + NH4(+) + 4-methyl-2-oxopentanoate <-> L-leucine zwitterion + H2O + NAD(+)  (intracellular)
   Genes: GNIT_2308 or GNIT_1168 or GNIT_2619 or MetaCyc_GJU2_2308_MONOMER
   KEGG R01088

21. L-Leucine:2-oxoglutarate aminotransferase, EC 2.6.1.42, 2.6.1.6, 2.6.1.67
   4-methyl-2-oxopentanoate + L-glutamate <-> L-leucine zwitterion + 2-oxoglutarate  (intracellular)
   Genes: GNIT_1168 or GNIT_2619 or GNIT_2308 or MetaCyc_GJU2_1168_MONOMER or MetaCyc_GJU2_2619_MONOMER
   KEGG R01090

22. L-Valine:2-oxoglutarate aminotransferase, EC 2.6.1.42, 2.6.1.6
   3-methyl-2-oxobutanoate + L-glutamate <-> L-valine zwitterion + 2-oxoglutarate  (intracellular)
   Genes: GNIT_1168 or GNIT_2619 or GNIT_1743 or GNIT_2308 or MetaCyc_GJU2_1168_MONOMER or MetaCyc_GJU2_2619_MONOMER
   KEGG R01214

23. L-Isoleucine:2-oxoglutarate aminotransferase, EC 2.6.1.42, 2.6.1.67
   2-oxoglutarate + L-isoleucine zwitterion <-> (S)-3-methyl-2-oxovalerate + L-glutamate  (intracellular)
   Genes: GNIT_1168 or GNIT_2619 or GNIT_2308 or MetaCyc_GJU2_1168_MONOMER or MetaCyc_GJU2_2619_MONOMER
   KEGG R02199

24. L-Isoleucine:oxygen oxidoreductase (deaminating), EC 1.4.3.2
   H2O + L-isoleucine zwitterion + dioxygen <-> NH4(+) + hydrogen peroxide + (S)-3-methyl-2-oxovalerate  (intracellular)
   Genes: GNIT_1168 or GNIT_2619
   KEGG R02197

25. L-Valine:NAD+ oxidoreductase(deaminating), EC 1.4.1.23, 1.4.1.9
   H(+) + NADH(2-) + NH4(+) + 3-methyl-2-oxobutanoate <-> L-valine zwitterion + H2O + NAD(+)  (intracellular)
   Genes: GNIT_2308 or GNIT_1168 or GNIT_1743 or GNIT_2619
   KEGG R01434

26. 3-Hydroxy-2-methylpropanoate:NAD+ oxidoreductase, EC 1.1.1.31, 1.1.1.35
   3-hydroxy-2-isobutyrate + NAD(+) <-> H(+) + NADH(2-) + (S)-methylmalonate semialdehyde  (intracellular)
   Genes: GNIT_1206 or GNIT_2932 or MetaCyc_GJU2_1996_MONOMER
   KEGG R05066

27. L-3-amino-isobutanoate:2-oxoglutarate aminotransferase, EC 2.6.1.22
   2-oxoglutarate + (S)-3-aminoisobutyric acid zwitterion <-> L-glutamate + (S)-methylmalonate semialdehyde  (intracellular)
   Genes: MetaCyc_GJU2_455_MONOMER
   KEGG R04188

28. 2-methylpropanoyl-CoA:enzyme N6-(dihydrolipoyl)lysine S-(2-methylpropanoyl)transferase, EC 2.3.1.168
   dihydrolipoylprotein + isobutyryl-CoA <-> CoA + [Dihydrolipoyllysine-residue (2-methylpropanoyl)transferase] S-(2-methylpropanoyl)dihydrolipoyllysine  (intracellular)
   Genes: GNIT_1899
   KEGG R02662

29. 3-methylbutanoyl-CoA:enzyme N6-(dihydrolipoyl)lysine S-(3-methylbutanoyl)transferase, EC 2.3.1.168
   dihydrolipoylprotein + isovaleryl-CoA <-> CoA + [Dihydrolipoyllysine-residue (2-methylpropanoyl)transferase] S-(3-methylbutanoyl)dihydrolipoyllysine  (intracellular)
   Genes: GNIT_1899
   KEGG R04097

30. Methylmalonyl-CoA epimerase, EC 5.1.99.1
   (R)-methylmalonyl-CoA(5-) <-> (S)-methylmalonyl-CoA(5-)  (intracellular)
   Genes: GNIT_3178
   KEGG R02765

31. (S)-3-Hydroxyisobutyryl-CoA hydro-lyase, EC 4.2.1.17
   H2O + methacrylyl-CoA <-> (S)-3-hydroxyisobutyryl-CoA  (intracellular)
   Genes: GNIT_0569 or GNIT_1206 or GNIT_2178 or GNIT_2932
   KEGG R04224

32. 2-methylpropanoyl-CoA:(acceptor) 2,3-oxidoreductase, EC 1.3.8.1, 1.3.8.7, 1.3.99.-, 1.3.99.12
   AH2 + methacrylyl-CoA <-> isobutyryl-CoA + an oxidized electron acceptor  (intracellular)
   Genes: GNIT_1921
   KEGG R02661

33. (S)-2-methylbutanoyl-CoA:acceptor 2,3-oxidoreductase, EC 1.3.8.1, 1.3.8.7, 1.3.99.12, 1.3.99.2, 1.3.99.3
   AH2 + 2-methylbut-2-enoyl-CoA <-> 2-methylbutanoyl-CoA + an oxidized electron acceptor  (intracellular)
   Genes: GNIT_1921
   KEGG R03172

Subsystem: Valine, leucine and isoleucine degradation